Cysteine and methionine metabolism in Gardnerella vaginalis
Subsystem of 2702.509 (emmamglass/bacterialvaginosis_interactions), a genome-scale metabolic model of Gardnerella vaginalis. It holds 20 reactions and 19 genes.
The model file names no subsystems; reactions are grouped by the subsystem or pathway that their identifiers have in BiGG, VMH, KEGG or MetaCyc, so a group may be only a fragment of its pathway.
The model names genes by KEGG entries, such as gva:HMPREF0424_0141. These are probably homologs, not this organism's own genes.

reaction | equation | compartment | EC | gene rule | PMID
rxn33981_c: Homoserine O-Succinyltransferase | Succinyl-CoA + L-Homoserine -> O-Succinyl-L-homoserine + CoA | cytosol | 2.3.1.46 | gva:HMPREF0424_0141 | -
rxn01303_c: Acetyl-CoA:L-homoserine O-acetyltransferase | Acetyl-CoA + L-Homoserine -> O-Acetyl-L-homoserine + CoA | cytosol | 2.3.1.31 | gva:HMPREF0424_0141 | -
rxn35281_c: O-Acetyl-L-Homoserine:Hydrogen Sulfide S-(3-Amino-3-Carboxypropyl)Transferase | H2S + O-Acetyl-L-homoserine -> Acetate + Homocysteine | cytosol | 2.5.1.49, 4.2.99.10 | gva:HMPREF0424_0640 | -
rxn35345_c: 5-Methyltetrahydrofolate:L-homocysteine S-methyltransferase | Homocysteine + 5-Methyltetrahydrofolate <-> L-Methionine + Tetrahydrofolate | cytosol | 2.1.1.13 | daa:AKL17_2636 | -
rxn28979_c: Methionine Adenosyltransferase | H2O + ATP + L-Methionine -> Phosphate + PPi + S-Adenosyl-L-methionine + H+ | cytosol | 2.5.1.6 | gva:HMPREF0424_0913 | -
rxn35283_c: DNA (cytosine-5-)-methyltransferase | DNA cytosine + S-Adenosyl-L-methionine <-> DNA 5-methylcytosine + S-Adenosyl-homocysteine + H+ | cytosol | 2.1.1.37 | cfc:CFLV_04935 or ank:AnaeK_3948 or bka:AH68_09960 | -
rxn00143_c: S-Adenosyl-L-homocysteine homocysteinylribohydrolase | H2O + S-Adenosyl-homocysteine <-> S-Ribosylhomocysteine + Adenine | cytosol | 3.2.2.9 | gva:HMPREF0424_0220 | -
rxn30734_c: 5'-methylthioadenosine nucleosidase | H2O + 5-Methylthioadenosine <-> 5-Methylthio-D-ribose + Adenine | cytosol | 3.2.2.16, 3.2.2.9 | gva:HMPREF0424_0220 | -
rxn14169_c: S-(5-deoxy-D-ribos-5-yl)-L-homocysteine homocysteine-lyase[(4S)-4,5-dihydroxypentan-2,3-dione-forming] | S-Ribosylhomocysteine -> N-(3-Oxododecanoyl)homoserine lactone + Homocysteine | cytosol | 4.4.1.21 | gva:HMPREF0424_1054 | -
rxn35284_c: 5-Methyltetrahydropteroyltriglutamate---Homocysteine S-Methyltransferase | Homocysteine + 5-Methyltetrahydropteroyltri-L-glutamate -> L-Methionine + Tetrahydropteroyltri-L-glutamate | cytosol | 2.1.1.14 | gva:HMPREF0424_0934 | -
rxn27109_c: Serine Acetyltransferase | Acetyl-CoA + L-Serine <-> CoA + O-Acetyl-L-serine | cytosol | 2.3.1.30 | mpl:Mpal_1220 or gvh:HMPREF9231_0552 | -
rxn32343_c: Cysteine Synthase | H2S + O-Acetyl-L-serine -> Acetate + L-Cysteine | cytosol | 2.5.1.47, 2.5.1.65 | gvg:HMPREF0421_21031 or pfla:Pflav_073950 | -
rxn34671_c: CGT | Mercaptopyruvate + L-Glutamate <-> L-Cysteine + 2-Oxoglutarate | cytosol | 2.6.1.1, 2.6.1.3 | gva:HMPREF0424_1220 | -
rxn33740_c: L-Cysteate:2-oxoglutarate aminotransferase | L-Cysteate + 2-Oxoglutarate <-> 3-Sulfopyruvate + L-Glutamate | cytosol | 2.6.1.1 | gva:HMPREF0424_1220 | -
rxn33295_c: 3-Sulfino-L-Alanine:2-Oxoglutarate Aminotransferase | 3-Sulfinoalanine + 2-Oxoglutarate <-> 3-Sulfinopyruvate + L-Glutamate | cytosol | 2.6.1.1 | gva:HMPREF0424_1220 | -
rxn04934_c: (R)-2-hydroxyacid:NAD+ oxidoreductase | (2R)-3-Sulfolactate + NAD <-> NADH + H+ + 3-Sulfopyruvate | cytosol | 1.1.1.272, 1.1.1.337 | gva:HMPREF0424_0584 | -
rxn02228_c: 3-Mercaptolactate:NAD+ oxidoreductase | 3-Mercaptolactate + NAD <-> NADH + H+ + Mercaptopyruvate | cytosol | 1.1.1.27 | gva:HMPREF0424_0663 | -
rxn00426_c: L-Serine hydro-lyase (deaminating) | L-Serine <-> Dehydroalanine + H2O | cytosol | 4.3.1.17 | gva:HMPREF0424_0569 | -
rxn28988_c: Putrescine Aminopropyltransferase | S-Adenosylmethioninamine + Putrescine <-> 5-Methylthioadenosine + Spermidine + H+ | cytosol | 2.5.1.16 | dat:HRM2_06250 | -
rxn34576_c: S-Adenosylmethioninamine:Spermidine 3-Aminopropyltransferase | Spermine + H+ + 5-Methylthioadenosine <-> Spermidine + S-Adenosylmethioninamine | cytosol | 2.5.1.16, 2.5.1.22 | dat:HRM2_06250 | -